Cardiolipin Biosynthesis CL(22:5(4Z,7Z,10Z,13Z,16Z)/20:2(11Z,14Z)/20:3(11Z,14Z,17Z)/18:2(9Z,12Z)) (SMP0330496)

Organism: Mus musculus
Category: Metabolite Pathway / Metabolic

Summary:
Cardiolipin (CL) is an important component of the inner mitochondrial membrane where it constitutes about 20% of the total lipid composition. It is essential for the optimal function of numerous enzymes that are involved in mitochondrial energy metabolism (Wikipedia). Cardiolipin biosynthesis occurs mainly in the mitochondria, but there also exists an alternative synthesis route for CDP-diacylglycerol that takes place in the endoplasmic reticulum. This second route may supplement this pathway. All membrane-localized enzymes are coloured dark green in the image. First, dihydroxyacetone phosphate (or glycerone phosphate) from glycolysis is used by the cytosolic enzyme glycerol-3-phosphate dehydrogenase [NAD(+)] to synthesize sn-glycerol 3-phosphate. Second, the mitochondrial outer membrane enzyme glycerol-3-phosphate acyltransferase esterifies an acyl-group to the sn-1 position of sn-glycerol 3-phosphate to form 1-acyl-sn-glycerol 3-phosphate (lysophosphatidic acid or LPA). Third, the enzyme 1-acyl-sn-glycerol-3-phosphate acyltransferase converts LPA into phosphatidic acid (PA or 1,2-diacyl-sn-glycerol 3-phosphate) by esterifying an acyl-group to the sn-2 position of the glycerol backbone. PA is then transferred to the inner mitochondrial membrane to continue cardiolipin synthesis. Fourth, magnesium-dependent phosphatidate cytidylyltransferase catalyzes the conversion of PA into CDP-diacylglycerol. Fifth, CDP-diacylglycerol--glycerol-3-phosphate 3-phosphatidyltransferase synthesizes phosphatidylglycerophosphate (PGP). Sixth, phosphatidylglycerophosphatase and protein-tyrosine phosphatase dephosphorylates PGP to form phosphatidylglycerol (PG). Last, cardiolipin synthase catalyzes the synthesis of cardiolipin by transferring a phosphatidyl group from a second CDP-diacylglycerol to PG. It requires a divalent metal cation cofactor.

Reactions among these elements:
1. Dihydroxyacetone phosphate + NADH => Glycerol 3-phosphate + NAD; enzyme: Glycerol-3-phosphate dehydrogenase [NAD(+)], cytoplasmic (Gpd1)
2. Osbondoyl-CoA + Glycerol 3-phosphate => Coenzyme A + LysoPA(22:5(4Z,7Z,10Z,13Z,16Z)/0:0); enzyme: Glycerol-3-phosphate acyltransferase (Gpam)

Proteins:
Glycerol-3-phosphate dehydrogenase [NAD(+)], cytoplasmic (Gpd1, P13707); Glycerol-3-phosphate dehydrogenase [NAD(+)], cytoplasmic (Gpd1, Q5DTS5); 1-Acyl-sn-glycerol-3-phosphate acyltransferase epsilon (Agpat5, Q9D1E8); 1-acyl-sn-glycerol-3-phosphate acyltransferase epsilon (Agpat5, Q8CGN6); Phosphatidate cytidylyltransferase 2 (Cds2, Q99L43); Phosphatidate cytidylyltransferase 2 (Cds2, Q6NSU1); CDP-diacylglycerol--glycerol-3-phosphate 3-phosphatidyltransferase, mitochondrial (Pgs1, Q8BHF7); CDP-diacylglycerol--glycerol-3-phosphate 3-phosphatidyltransferase, mitochondrial (Pgs1, Q8R4R7); Phosphatidylglycerophosphatase and protein-tyrosine phosphatase 1 (Ptpmt1, Q66GT5); Phosphatidylglycerophosphatase and protein-tyrosine phosphatase 1 (Ptpmt1, Q9D622); Glycerol-3-phosphate acyltransferase; Cardiolipin synthase

Genes in the diagram:
Gpam, Crls1

Metabolites:
Coenzyme A; Cytidine monophosphate; Cytidine triphosphate; Dihydroxyacetone phosphate; Eicosadienoyl-CoA; Glycerol 3-phosphate; Hydrogen Ion; LysoPA(22:5(4Z,7Z,10Z,13Z,16Z)/0:0); NAD; NADH; Osbondoyl-CoA; PA(22:5(4Z,7Z,10Z,13Z,16Z)/20:2(11Z,14Z)); PG(16:0/16:0); Phosphate; Pyrophosphate; Water

References:
PMID 3027100, PMID 3755721, PMID 3015943, PMID 1721057, PMID 16682971, PMID 16141072